Fluorobenzoate degradation in Salmonella enterica subsp enterica serovar Enteritidis str 648900 1 16
Subsystem of AGORA2 Salmonella enterica subsp enterica serovar Enteritidis str 648900 1 16, a genome-scale metabolic model of Salmonella enterica subsp enterica serovar Enteritidis str 648900 1 16, version 2.01. It holds 3 reactions and 1 gene.

- 3-Fluorocyclohexadiene-cis,cis-1,2-diol-1-carboxylate + NAD+ -> 3-Fluorocatechol + CO2 + NADH in the cytosol. 3-fluorocyclohexadiene-cis,cis-1,2-diol-1-carboxylate:NAD+oxidoreductase (decarboxylating), encoded by WP_000752163.1.
- 4-Fluorocyclohexadiene-cis,cis-1,2-diol-1-carboxylate + NAD+ <-> 4-Fluorocatechol + CO2 + NADH in the cytosol. 4-fluorocyclohexadiene-cis,cis-1,2-diol-1-carboxylate:NAD+oxidoreductase (decarboxylating), encoded by WP_000752163.1.
- 5-Fluorocyclohexadiene-cis,cis-1,2-diol-1-carboxylate + NAD+ <-> 4-Fluorocatechol + CO2 + NADH in the cytosol. 5-Fluorocyclohexadiene-cis,cis-1,2-diol-1-carboxylate:NAD+oxidoreductase (decarboxylating), encoded by WP_000752163.1.